Reactions with no subsystem in an organism or community that the file does not name (part 3 of 5)
Subsystem of model_updatedBiggDatabase (BioSystemsUM/bit-analysis), a genome-scale metabolic model of an organism or community that the file does not name. It holds 734 reactions and 250 genes.

280. 26dap M c+h c→co2 c+lys L c, EC 4.1.1.20
   h c H+ + 26dap M c Meso-2,6-Diaminoheptanedioate → co2 c CO2 CO2 + lys L c L-Lysine  (cytosol)
   Genes: WP_014621132

281. lys L c+phosglcdihexdec c⇌h2o c+palmphgl c
   lys L c L-Lysine + phosglcdihexdec_c_Phosphatidylglycerol dihexadecanoyl ⇌ h2o c H2O H2O + palmphgl c Palmitoyllysylphophatidylglycerol  (cytosol)

282. mglucsyldpalmgl c+mglucsyldmygl c+dgludpalmgl c+dgludmygl c+phosglcdihexdec c+phosglcditetdec c+phosglcdioctdec c+palmphgl c+myrphgl c+strphglc c+palmcdlpn c+mycdlpn c+strcdlpn c→LIPID c
   phosglcditetdec_c_Phosphatidylglycerol ditetradecanoyl + myrphgl c Myristoyllysylphophatidylglycerol + mglucsyldpalmgl_c_Monoglucosyl-1,2 dipalmitoylglycerol + strcdlpn c Stearoylcardiolipin + palmphgl c Palmitoyllysylphophatidylglycerol + phosglcdioctdec_c_Phosphatidylglycerol dioctadecanoyl + mglucsyldmygl_c_Monoglucosyl-1,2 dimyristoylglycerol + strphglc c Stearoyllysylphophatidylglycerol + dgludpalmgl_c_Diglucosyl-1,2 dipalmitoylglycerol + dgludmygl_c_Diglucosyl-1,2 dimyristoylglycerol + phosglcdihexdec_c_Phosphatidylglycerol dihexadecanoyl + palmcdlpn_c_Palmitoylcardiolipin + mycdlpn_c_Myristoylcardiolipin → LIPID c Lipid  (cytosol)

283. lys L c+phosglcdioctdec c⇌h2o c+strphglc c
   phosglcdioctdec_c_Phosphatidylglycerol dioctadecanoyl + lys L c L-Lysine ⇌ strphglc c Stearoyllysylphophatidylglycerol + h2o c H2O H2O  (cytosol)

284. atp c+lys L c+trnalys c→amp c+lystrna c+ppi c, EC 6.1.1.6
   trnalys c TRNA(Lys) + lys L c L-Lysine + atp c ATP C10H12N5O13P3 → amp c AMP C10H12N5O7P + ppi c Diphosphate + lystrna c L-Lysine-tRNA (Lys)  (cytosol)
   Genes: WP_011680974

285. lys L c+phosglcditetdec c⇌h2o c+myrphgl c
   phosglcditetdec_c_Phosphatidylglycerol ditetradecanoyl + lys L c L-Lysine ⇌ myrphgl c Myristoyllysylphophatidylglycerol + h2o c H2O H2O  (cytosol)

286. atp c+r5p c⇌amp c+h c+prpp c, EC 2.7.6.1
   r5p c Alpha-D-Ribose 5-phosphate + atp c ATP C10H12N5O13P3 ⇌ amp c AMP C10H12N5O7P + h c H+ + prpp c 5-Phospho-alpha-D-ribose 1-diphosphate  (cytosol)
   Genes: WP_002948994 or WP_002951446

287. akg c+gln L c+h c+nadph c→2.0glu L c+nadp c, EC 1.4.1.13
   akg c 2-Oxoglutarate + h c H+ + nadph c Nicotinamide adenine dinucleotide phosphate - reduced + gln L c L-Glutamine → 2 glu L c L-Glutamate + nadp c Nicotinamide adenine dinucleotide phosphate  (cytosol)
   Genes: WP_011680586 or WP_014621227 or WP_014621460 or WP_011226456 or WP_014621827

288. glu D c⇌glu L c, EC 5.1.1.3
   glu D c D-Glutamate ⇌ glu L c L-Glutamate  (cytosol)
   Genes: WP_002949483

289. akg c+leu L c⇌4mop c+glu L c, EC 2.6.1.6, 2.6.1.42, 2.6.1.67
   akg c 2-Oxoglutarate + leu L c L-Leucine ⇌ glu L c L-Glutamate + 4mop c 4-Methyl-2-oxopentanoate  (cytosol)
   Genes: WP_014621339

290. glu L c+sl26da c→akg c+sl2a6o c
   glu L c L-Glutamate + sl26da c N-Succinyl-LL-2,6-diaminoheptanedioate → akg c 2-Oxoglutarate + sl2a6o c N-Succinyl-2-L-amino-6-oxoheptanedioate  (cytosol)

291. akg c+pyam5p c→glu D c+pydx5p c
   akg c 2-Oxoglutarate + pyam5p c Pyridoxamine 5'-phosphate → pydx5p c Pyridoxal 5'-phosphate + glu D c D-Glutamate  (cytosol)

292. atp c+glu D c+uama c→adp c+h c+pi c+uamag c, EC 6.3.2.9
   uama c UDP-N-acetylmuramoyl-L-alanine + glu D c D-Glutamate + atp c ATP C10H12N5O13P3 → pi c Phosphate + adp c ADP C10H12N5O10P2 + h c H+ + uamag c UDP-N-acetylmuramoyl-L-alanyl-D-glutamate  (cytosol)
   Genes: WP_011225774

293. dgdp c+h c+pep c→dgtp c+pyr c, EC 2.7.1.40
   h c H+ + dgdp c DGDP C10H12N5O10P2 + pep c Phosphoenolpyruvate → dgtp c DGTP C10H12N5O13P3 + pyr c Pyruvate  (cytosol)
   Genes: WP_014621699

294. atp c+dgdp c⇌adp c+dgtp c, EC 2.7.4.6
   dgdp c DGDP C10H12N5O10P2 + atp c ATP C10H12N5O13P3 ⇌ adp c ADP C10H12N5O10P2 + dgtp c DGTP C10H12N5O13P3  (cytosol)
   Genes: WP_002947909

295. atp c+datp c+dctp c+dgtp c+dttp c+h2o c→adp c+pi c+ppi c+DNA c
   datp c DATP C10H12N5O12P3 + dctp c DCTP C9H12N3O13P3 + dgtp c DGTP C10H12N5O13P3 + dttp c DTTP C10H13N2O14P3 + atp c ATP C10H12N5O13P3 + h2o c H2O H2O → pi c Phosphate + adp c ADP C10H12N5O10P2 + ppi c Diphosphate + DNA_c_Deoxyribonucleic acid  (cytosol)

296. adn c+pi c⇌ade c+r1p c, EC 2.4.2.1
   pi c Phosphate + adn c Adenosine ⇌ ade c Adenine + r1p c Alpha-D-Ribose 1-phosphate  (cytosol)
   Genes: WP_014621642 or WP_011681179

297. ade c+prpp c→amp c+ppi c, EC 2.4.2.7, 2.4.2.8
   ade c Adenine + prpp c 5-Phospho-alpha-D-ribose 1-diphosphate → amp c AMP C10H12N5O7P + ppi c Diphosphate  (cytosol)
   Genes: WP_002947203 or WP_011681650

298. ade c+h c+h2o c→hxan c+nh4 c, EC 3.5.4.2
   ade c Adenine + h c H+ + h2o c H2O H2O → nh4 c Ammonium + hxan c Hypoxanthine  (cytosol)

299. asp L c+atp c+nh4 c→amp c+asn L c+h c+ppi c, EC 6.3.5.4, 6.3.1.1
   asp L c L-Aspartate + atp c ATP C10H12N5O13P3 + nh4 c Ammonium → amp c AMP C10H12N5O7P + h c H+ + asn L c L-Asparagine + ppi c Diphosphate  (cytosol)
   Genes: WP_011226888 or WP_041829159

300. asn L c+atp c+trnaasn c→amp c+asntrna c+ppi c, EC 6.1.1.22
   trnaasn c TRNA Asn C10H17O10PR2 + asn L c L-Asparagine + atp c ATP C10H12N5O13P3 → amp c AMP C10H12N5O7P + asntrna c L-Asparaginyl-tRNA(Asn) + ppi c Diphosphate  (cytosol)
   Genes: WP_011680974 or WP_011681059

301. asn L c+h2o c→asp L c+nh4 c, EC 3.5.1.38, 3.5.1.1, 3.5.5.4
   asn L c L-Asparagine + h2o c H2O H2O → asp L c L-Aspartate + nh4 c Ammonium  (cytosol)
   Genes: WP_041829159

302. asp L c+atp c+trnaasp c→amp c+asptrna c+ppi c, EC 6.1.1.12, 6.1.1.23
   trnaasp c TRNA(Asp) + asp L c L-Aspartate + atp c ATP C10H12N5O13P3 → amp c AMP C10H12N5O7P + asptrna c L-Aspartyl-tRNA(Asp) + ppi c Diphosphate  (cytosol)
   Genes: WP_014622056 or WP_011680974 or WP_011681059

303. asp L c+cmylphosph c→h c+pi c+ncmylasp c
   cmylphosph c Carbamoyl phosphate + asp L c L-Aspartate → pi c Phosphate + h c H+ + ncmylasp c N-carbamoyl-L-aspartate  (cytosol)
   Genes: WP_014621346 or WP_002947266

304. h c+nadph c+thexdecenoylacp c→nadp c+palmacp c
   thexdecenoylacp_c_Trans hexadecenoyl-[acp] + h c H+ + nadph c Nicotinamide adenine dinucleotide phosphate - reduced → palmacp c Palmitoyl-[acp] + nadp c Nicotinamide adenine dinucleotide phosphate  (cytosol)

305. nadp c+ribl5p c→3.0h c+nadph c+ru5p D c
   nadp c Nicotinamide adenine dinucleotide phosphate + ribl5p c D-ribitol 5-phosphate → 3 h c H+ + nadph c Nicotinamide adenine dinucleotide phosphate - reduced + ru5p D c D-Ribulose 5-phosphate  (cytosol)

306. h c+nadh c+o3xododecacp c→nad c+d3odecacp c
   o3xododecacp c 3-oxo-dodecanoyl-[acp] + h c H+ + nadh c Nicotinamide adenine dinucleotide - reduced → nad c Nicotinamide adenine dinucleotide + d3odecacp c (3R)-3-hydroxydodecanoyl-[acp]  (cytosol)

307. icit c+nad c→akg c+co2 c+nadh c, EC 1.1.1.41, 1.1.1.286
   icit c Isocitrate + nad c Nicotinamide adenine dinucleotide → akg c 2-Oxoglutarate + nadh c Nicotinamide adenine dinucleotide - reduced + co2 c CO2 CO2  (cytosol)
   Genes: WP_014621727 or WP_011681247

308. 4abut c+akg c→glu L c+sucsal c, EC 2.6.1.19
   4abut c 4-Aminobutanoate + akg c 2-Oxoglutarate → sucsal c Succinic semialdehyde + glu L c L-Glutamate  (cytosol)
   Genes: WP_011680827

309. acorn c+akg c⇌acg5sa c+glu L c, EC 2.6.1.11
   akg c 2-Oxoglutarate + acorn c N2-Acetyl-L-ornithine ⇌ glu L c L-Glutamate + acg5sa c N-Acetyl-L-glutamate 5-semialdehyde  (cytosol)
   Genes: WP_011680827

310. akg c+ala L c⇌glu L c+pyr c, EC 2.6.1.2
   akg c 2-Oxoglutarate + ala L c L-Alanine ⇌ glu L c L-Glutamate + pyr c Pyruvate  (cytosol)

311. akg c+sl26da c⇌glu L c+sl2a6o c, EC 2.6.1.17
   akg c 2-Oxoglutarate + sl26da c N-Succinyl-LL-2,6-diaminoheptanedioate ⇌ glu L c L-Glutamate + sl2a6o c N-Succinyl-2-L-amino-6-oxoheptanedioate  (cytosol)
   Genes: WP_011680586 or WP_014621227

312. 3mop c+glu L c⇌akg c+ile L c
   glu L c L-Glutamate + 3mop c (S)-3-Methyl-2-oxopentanoate ⇌ akg c 2-Oxoglutarate + ile L c L-Isoleucine  (cytosol)

313. akg c+ptrc c→4abutn c+glu L c, EC 2.6.1.29, 2.6.1.82
   akg c 2-Oxoglutarate + ptrc c Putrescine → glu L c L-Glutamate + 4abutn c 4-Aminobutanal  (cytosol)

314. 4abutn c+h2o c+nad c→4abut c+2.0h c+nadh c, EC 1.2.1.3, 1.2.1.19
   nad c Nicotinamide adenine dinucleotide + 4abutn c 4-Aminobutanal + h2o c H2O H2O → 4abut c 4-Aminobutanoate + 2 h c H+ + nadh c Nicotinamide adenine dinucleotide - reduced  (cytosol)
   Genes: WP_002951091

315. actACP c+20.0h c+6.0malACP c+14.0nadph c→6.0ACP c+6.0co2 c+7.0h2o c+14.0nadp c+palmACP c
   actACP c Acetoacetyl-ACP + 20 h c H+ + 14 nadph c Nicotinamide adenine dinucleotide phosphate - reduced + 6 malACP c Malonyl-[acyl-carrier protein] → 6 co2 c CO2 CO2 + 6 ACP c Acyl carrier protein + 14 nadp c Nicotinamide adenine dinucleotide phosphate + palmACP c Palmitoyl-ACP (n-C16:0ACP) + 7 h2o c H2O H2O  (cytosol)

316. dhor S c+h2o c⇌h c+ncmylasp c
   dhor S c (S)-Dihydroorotate + h2o c H2O H2O ⇌ h c H+ + ncmylasp c N-carbamoyl-L-aspartate  (cytosol)
   Genes: WP_014621598

317. dhna c+h c+octdp c→2dmmql8 c+co2 c+ppi c, EC 2.5.1.74
   h c H+ + dhna c 1,4-Dihydroxy-2-naphthoate + octdp c All-trans-Octaprenyl diphosphate → co2 c CO2 CO2 + 2dmmql8 c 2-Demethylmenaquinol 8 + ppi c Diphosphate  (cytosol)

318. 2dmmql8 c+amet c→ahcys c+3.0h c+mqn8 c
   2dmmql8 c 2-Demethylmenaquinol 8 + amet c S-Adenosyl-L-methionine → ahcys c S-Adenosyl-L-homocysteine + 3 h c H+ + mqn8 c Menaquinone 8  (cytosol)

319. ahcys c+h2o c→ade c+rhcys c, EC 3.2.2.9
   ahcys c S-Adenosyl-L-homocysteine + h2o c H2O H2O → ade c Adenine + rhcys c S-Ribosyl-L-homocysteine  (cytosol)
   Genes: WP_014621328

320. rhcys c→dhptd c+hcys L c, EC 4.4.1.21
   rhcys c S-Ribosyl-L-homocysteine → hcys L c L-Homocysteine + dhptd c 4,5-dihydroxy-2,3-pentanedione  (cytosol)
   Genes: WP_002885585

321. dhptd c→h2o c+hmfurn c
   dhptd c 4,5-dihydroxy-2,3-pentanedione → hmfurn c 4-hydroxy-5-methyl-3(2H)-furanone + h2o c H2O H2O  (cytosol)

322. ahcys c+h2o c⇌adn c+hcys L c, EC 3.3.1.1
   ahcys c S-Adenosyl-L-homocysteine + h2o c H2O H2O ⇌ hcys L c L-Homocysteine + adn c Adenosine  (cytosol)
   Genes: WP_014621328

323. adn c+h2o c→ade c+rib D c, EC 3.2.2.1, 3.2.2.7, 3.2.2.8
   adn c Adenosine + h2o c H2O H2O → ade c Adenine + rib D c D-Ribose  (cytosol)

324. h c+malacp c+octacp c→co2 c+hacp c+o3xodecacp c
   h c H+ + octacp c Octanoyl acyl carrier protein + malacp_c_Malonyl acyl carrier protein → o3xodecacp c 3-oxo-decanoyl-[acp] + co2 c CO2 CO2 + hacp c Holo[acp]  (cytosol)

325. h c+nadph c+o3xodecacp c→nadp c+h3decacp c
   o3xodecacp c 3-oxo-decanoyl-[acp] + h c H+ + nadph c Nicotinamide adenine dinucleotide phosphate - reduced → h3decacp c (3R)-3-hydroxydecanoyl-[acp] + nadp c Nicotinamide adenine dinucleotide phosphate  (cytosol)
   Genes: WP_014621399 or WP_002949780

326. lac L c+nad c⇌h c+nadh c+pyr c, EC 1.1.1.27
   nad c Nicotinamide adenine dinucleotide + lac L c L-Lactate ⇌ h c H+ + nadh c Nicotinamide adenine dinucleotide - reduced + pyr c Pyruvate  (cytosol)
   Genes: WP_014621369 or WP_014621732

327. h c+idp c+pep c→itp c+pyr c, EC 2.7.1.40
   h c H+ + idp c IDP C10H11N4O11P2 + pep c Phosphoenolpyruvate → pyr c Pyruvate + itp c ITP C10H11N4O14P3  (cytosol)
   Genes: WP_014621699

328. itp c+tag6p D c→h c+idp c+tagdp D c
   tag6p D c D-Tagatose 6-phosphate + itp c ITP C10H11N4O14P3 → h c H+ + idp c IDP C10H11N4O11P2 + tagdp D c D-Tagatose 1,6-biphosphate  (cytosol)
   Genes: WP_014608013

329. dhap c+3.0h c+nadph c→nadp c+sng3p c
   3 h c H+ + nadph c Nicotinamide adenine dinucleotide phosphate - reduced + dhap c Dihydroxyacetone phosphate → nadp c Nicotinamide adenine dinucleotide phosphate + sng3p c Sn-glycerol-3-phosphate  (cytosol)
   Genes: WP_011226601

330. sng3p c+myrstcoa c→coa c+tet1decg3p c
   myrstcoa c Myristoyl-CoA + sng3p c Sn-glycerol-3-phosphate → tet1decg3p_c_1-tetradecanoyl-sn-glycerol 3-phosphate + coa c Coenzyme A  (cytosol)
   Genes: WP_011680588

331. atp c+coa c+pime c→amp c+ppi c+pmcoa c, EC 6.2.1.14
   pime c Pimelate + atp c ATP C10H12N5O13P3 + coa c Coenzyme A → amp c AMP C10H12N5O7P + pmcoa c Pimeloyl-CoA + ppi c Diphosphate  (cytosol)

332. coa c+aacp c→pap c+hacp c
   aacp c Apo[acp] + coa c Coenzyme A → pap c Adenosine 3',5'-bisphosphate + hacp c Holo[acp]  (cytosol)
   Genes: WP_002951878

333. h2o c+pap c→amp c+pi c, EC 3.1.3.97, 3.1.3.7
   pap c Adenosine 3',5'-bisphosphate + h2o c H2O H2O → amp c AMP C10H12N5O7P + pi c Phosphate  (cytosol)

334. atp c+gly c+pram c⇌adp c+gar c+h c+pi c, EC 6.3.4.13
   gly c Glycine + pram c 5-Phospho-beta-D-ribosylamine + atp c ATP C10H12N5O13P3 ⇌ pi c Phosphate + adp c ADP C10H12N5O10P2 + h c H+ + gar c N1-(5-Phospho-D-ribosyl)glycinamide  (cytosol)
   Genes: WP_011225269

335. atp c+for c+gar c→adp c+fgam c+h c+pi c
   for c Formate + gar c N1-(5-Phospho-D-ribosyl)glycinamide + atp c ATP C10H12N5O13P3 → pi c Phosphate + adp c ADP C10H12N5O10P2 + h c H+ + fgam c N2-Formyl-N1-(5-phospho-D-ribosyl)glycinamide  (cytosol)
   Genes: WP_011225263

336. h c+h2o c+a2m2prpnte c→nh4 c+pyr c
   h c H+ + a2m2prpnte c 2-aminoprop-2-enoate + h2o c H2O H2O → pyr c Pyruvate + nh4 c Ammonium  (cytosol)

337. atp c+dnad c+nh4 c→amp c+h c+nad c+ppi c, EC 6.3.5.1, 6.3.1.5
   dnad c Deamino-NAD+ + atp c ATP C10H12N5O13P3 + nh4 c Ammonium → amp c AMP C10H12N5O7P + h c H+ + nad c Nicotinamide adenine dinucleotide + ppi c Diphosphate  (cytosol)
   Genes: WP_002949400

338. h c+pep c+udp c→pyr c+utp c, EC 2.7.1.40
   h c H+ + pep c Phosphoenolpyruvate + udp c UDP C9H11N2O12P2 → utp c UTP C9H11N2O15P3 + pyr c Pyruvate  (cytosol)
   Genes: WP_014621699

339. cys L c+g3p c+gly c+pyr c→4mhetz c+ala L c+co2 c+h2o c+pi c
   gly c Glycine + g3p c Glyceraldehyde 3-phosphate + pyr c Pyruvate + cys L c L-Cysteine → pi c Phosphate + co2 c CO2 CO2 + ala L c L-Alanine + 4mhetz c 4-Methyl-5-(2-hydroxyethyl)-thiazole + h2o c H2O H2O  (cytosol)

340. ala L c+atp c+trnaala c→alatrna c+amp c+ppi c, EC 6.1.1.7
   trnaala c TRNA(Ala) + ala L c L-Alanine + atp c ATP C10H12N5O13P3 → amp c AMP C10H12N5O7P + alatrna c L-Alanyl-tRNA(Ala) + ppi c Diphosphate  (cytosol)
   Genes: WP_002949898

341. ala L c⇌ala D c, EC 5.1.1.1
   ala L c L-Alanine ⇌ ala D c D-Alanine  (cytosol)
   Genes: WP_014621948 or WP_011681004

342. ala D c+gpgl c+phosglcdioctdec c→lpteichoic c
   phosglcdioctdec_c_Phosphatidylglycerol dioctadecanoyl + gpgl c Glycerophosphoglycoglycerolipid + ala D c D-Alanine → lpteichoic c Lipoteichoic acid  (cytosol)

343. ala D c+pydx5p c→pyam5p c+pyr c
   pydx5p c Pyridoxal 5'-phosphate + ala D c D-Alanine → pyam5p c Pyridoxamine 5'-phosphate + pyr c Pyruvate  (cytosol)

344. acnam c⇌acmana c+pyr c, EC 4.1.3.3
   acnam c N-Acetylneuraminate ⇌ acmana c N-Acetyl-D-mannosamine + pyr c Pyruvate  (cytosol)
   Genes: WP_014608458

345. coa c+pyr c→accoa c+for c, EC 2.3.1.54
   pyr c Pyruvate + coa c Coenzyme A → accoa c Acetyl-CoA + for c Formate  (cytosol)
   Genes: WP_011226473

346. accoa c+glx c+h2o c→coa c+h c+mal L c, EC 2.3.3.9
   accoa c Acetyl-CoA + glx c Glyoxylate + h2o c H2O H2O → h c H+ + mal L c L-Malate + coa c Coenzyme A  (cytosol)

347. coa c+h2o c→2.0h c+pan4p c+pap c
   h2o c H2O H2O + coa c Coenzyme A → pan4p c Pantetheine 4'-phosphate + 2 h c H+ + pap c Adenosine 3',5'-bisphosphate  (cytosol)
   Genes: WP_002951878

348. gln L c+h c+2kmb c→glu L c+met L c
   h c H+ + 2kmb c 2-keto-4-methylthiobutyrate + gln L c L-Glutamine → glu L c L-Glutamate + met L c L-Methionine  (cytosol)

349. glu L c+imacp c→akg c+hisp c, EC 2.6.1.9
   glu L c L-Glutamate + imacp c 3-(Imidazol-4-yl)-2-oxopropyl phosphate → akg c 2-Oxoglutarate + hisp c L-Histidinol phosphate  (cytosol)
   Genes: WP_011681272

350. akg c+h c+thmpp c→co2 c+ssaltpp c, EC 4.1.1.71
   akg c 2-Oxoglutarate + h c H+ + thmpp c Thiamine diphosphate → ssaltpp c Succinate semialdehyde-thiamin diphosphate anion + co2 c CO2 CO2  (cytosol)

351. ichor c+ssaltpp c→2shchc c+pyr c+thmpp c
   ichor c Isochorismate + ssaltpp c Succinate semialdehyde-thiamin diphosphate anion → 2shchc c 2-Succinyl-6-hydroxy-2,4-cyclohexadiene-1-carboxylate + pyr c Pyruvate + thmpp c Thiamine diphosphate  (cytosol)

352. pydam c+pyr c→ala L c+pydx c
   pydam c Pyridoxamine + pyr c Pyruvate → pydx c Pyridoxal + ala L c L-Alanine  (cytosol)

353. ala L c+atp c+uamr c→adp c+h c+pi c+uama c, EC 6.3.2.8
   uamr c UDP-N-acetylmuramate + ala L c L-Alanine + atp c ATP C10H12N5O13P3 → pi c Phosphate + adp c ADP C10H12N5O10P2 + h c H+ + uama c UDP-N-acetylmuramoyl-L-alanine  (cytosol)
   Genes: WP_014607936

354. alac S c+h c→co2 c+actn R c, EC 4.1.1.5
   h c H+ + alac S c (S)-2-Acetolactate → actn R c R Acetoin C4H8O2 + co2 c CO2 CO2  (cytosol)

355. h c+thrp c→co2 c+applp c, EC 4.1.1.81
   h c H+ + thrp c L-Threonine O-3-phosphate → applp c D-1-Aminopropan-2-ol O-phosphate + co2 c CO2 CO2  (cytosol)
   Genes: WP_011681272

356. nad c+d3eccoa c⇌9.0h c+nadh c+oxo3deccoa c
   nad c Nicotinamide adenine dinucleotide + d3eccoa c (S)-Hydroxydecanoyl-CoA ⇌ 9 h c H+ + nadh c Nicotinamide adenine dinucleotide - reduced + oxo3deccoa c 3-oxo-dodecanoyl-coa  (cytosol)

357. 2.0h c+h2o c+3uib c→co2 c+nh4 c+3aib D c
   2 h c H+ + 3uib c 3-Ureidoisobutyrate + h2o c H2O H2O → 3aib D c D-3-Amino-isobutanoate + co2 c CO2 CO2 + nh4 c Ammonium  (cytosol)
   Genes: WP_011680824

358. asp L c+atp c+gln L c+nh4 c→amp c+asn L c+glu L c+ppi c
   asp L c L-Aspartate + atp c ATP C10H12N5O13P3 + nh4 c Ammonium + gln L c L-Glutamine → amp c AMP C10H12N5O7P + glu L c L-Glutamate + asn L c L-Asparagine + ppi c Diphosphate  (cytosol)
   Genes: WP_011226888

359. akg c+ile L c⇌3mop c+glu L c, EC 2.6.1.42
   akg c 2-Oxoglutarate + ile L c L-Isoleucine ⇌ glu L c L-Glutamate + 3mop c (S)-3-Methyl-2-oxopentanoate  (cytosol)
   Genes: WP_014621339

360. atp c+gln L c+h2o c+hco3 c⇌adp c+glu L c+h c+pi c+cmylphosph c
   atp c ATP C10H12N5O13P3 + h2o c H2O H2O + hco3 c Bicarbonate + gln L c L-Glutamine ⇌ pi c Phosphate + adp c ADP C10H12N5O10P2 + h c H+ + glu L c L-Glutamate + cmylphosph c Carbamoyl phosphate  (cytosol)
   Genes: WP_011225627

361. glu L c+h c+pphn c→akg c+Largn c
   h c H+ + pphn c Prephenate + glu L c L-Glutamate → akg c 2-Oxoglutarate + Largn c L-Arogenate  (cytosol)

362. akg c+coa c+nad c→co2 c+nadh c+succoa c, EC 2.3.1.61, 1.2.4.2, 1.2.1.52, 1.8.1.4
   akg c 2-Oxoglutarate + nad c Nicotinamide adenine dinucleotide + coa c Coenzyme A → nadh c Nicotinamide adenine dinucleotide - reduced + co2 c CO2 CO2 + succoa c Succinyl-CoA  (cytosol)

363. g3p c+nad c+pi c⇌13dpg c+h c+nadh c, EC 1.2.1.59, 1.2.1.12
   pi c Phosphate + g3p c Glyceraldehyde 3-phosphate + nad c Nicotinamide adenine dinucleotide ⇌ 13dpg c 3-Phospho-D-glyceroyl phosphate + h c H+ + nadh c Nicotinamide adenine dinucleotide - reduced  (cytosol)
   Genes: WP_014621967

364. ctp c+h c+sng3p c→ppi c+cdpg c
   h c H+ + ctp c CTP C9H12N3O14P3 + sng3p c Sn-glycerol-3-phosphate → ppi c Diphosphate + cdpg c Cyclic 2,3-bisphospho-D-glycerate  (cytosol)

365. actACP c+22.0h c+7.0malACP c+15.0nadph c→7.0ACP c+7.0co2 c+8.0h2o c+15.0nadp c+octeACP c
   actACP c Acetoacetyl-ACP + 22 h c H+ + 15 nadph c Nicotinamide adenine dinucleotide phosphate - reduced + 7 malACP c Malonyl-[acyl-carrier protein] → 7 co2 c CO2 CO2 + 7 ACP c Acyl carrier protein + 15 nadp c Nicotinamide adenine dinucleotide phosphate + octeACP c Cis-octadec-11-enoyl-[acyl-carrier protein] (n-C18:1) + 8 h2o c H2O H2O  (cytosol)

366. amet c+octeACP c→ahcys c+h c+c190cACP c
   octeACP c Cis-octadec-11-enoyl-[acyl-carrier protein] (n-C18:1) + amet c S-Adenosyl-L-methionine → ahcys c S-Adenosyl-L-homocysteine + h c H+ + c190cACP c 19 carbon cyclopropane-ACP  (cytosol)
   Genes: WP_011680651

367. csn c+h c+h2o c→nh4 c+ura c, EC 3.5.4.1
   h c H+ + csn c Cytosine + h2o c H2O H2O → ura c Uracil + nh4 c Ammonium  (cytosol)
   Genes: WP_014608735

368. prpp c+ura c→ppi c+ump c, EC 2.4.2.9
   ura c Uracil + prpp c 5-Phospho-alpha-D-ribose 1-diphosphate → ppi c Diphosphate + ump c UMP C9H11N2O9P  (cytosol)
   Genes: WP_002946740 or WP_002944491

369. atp c+ump c⇌adp c+udp c, EC 2.7.4.22, 2.7.4.14, 2.7.4.4
   atp c ATP C10H12N5O13P3 + ump c UMP C9H11N2O9P ⇌ adp c ADP C10H12N5O10P2 + udp c UDP C9H11N2O12P2  (cytosol)
   Genes: WP_002949867

370. atp c+udp c⇌adp c+utp c, EC 2.7.4.6
   udp c UDP C9H11N2O12P2 + atp c ATP C10H12N5O13P3 ⇌ utp c UTP C9H11N2O15P3 + adp c ADP C10H12N5O10P2  (cytosol)
   Genes: WP_002947909

371. fmnh2 c+utp c→dutp c+fmn c+h2o c
   utp c UTP C9H11N2O15P3 + fmnh2 c Reduced FMN → fmn c FMN C17H19N4O9P + dutp c DUTP C9H11N2O14P3 + h2o c H2O H2O  (cytosol)
   Genes: WP_014622053

372. h2o c+utp c→h c+pi c+udp c, EC 3.6.1.15, 3.6.1.5, 3.1.3.2, 3.6.1.39
   utp c UTP C9H11N2O15P3 + h2o c H2O H2O → pi c Phosphate + h c H+ + udp c UDP C9H11N2O12P2  (cytosol)

373. nad c+3hmbcoa c⇌h c+nadh c+2maacoa c, EC 1.1.1.35, 1.1.1.178
   3hmbcoa c (S)-3-Hydroxy-2-methylbutyryl-CoA + nad c Nicotinamide adenine dinucleotide ⇌ h c H+ + nadh c Nicotinamide adenine dinucleotide - reduced + 2maacoa c 2-Methyl-3-acetoacetyl-CoA  (cytosol)
   Genes: WP_014621399 or WP_002949780

374. adp c+atp c+4.0h c→ppi c+p1p3b5adtp c
   adp c ADP C10H12N5O10P2 + 4 h c H+ + atp c ATP C10H12N5O13P3 → p1p3b5adtp c P1,P3-Bis(5-adenosyl) triphosphate + ppi c Diphosphate  (cytosol)
   Genes: WP_011680974

375. h2o c+p1p3b5adtp c→adp c+amp c+5.0h c
   p1p3b5adtp c P1,P3-Bis(5-adenosyl) triphosphate + h2o c H2O H2O → amp c AMP C10H12N5O7P + adp c ADP C10H12N5O10P2 + 5 h c H+  (cytosol)

376. h c+so3 c→h2o c+h2s c
   h c H+ + so3 c Sulfite → h2s c Hydrogen sulfide + h2o c H2O H2O  (cytosol)

377. h2s c+suchms c→h c+hcys L c+succ c, EC 2.5.1.48
   suchms c O-Succinyl-L-homoserine + h2s c Hydrogen sulfide → h c H+ + hcys L c L-Homocysteine + succ c Succinate  (cytosol)
   Genes: WP_011681066 or WP_002946733 or WP_014621566

378. dad 2 c+h c+h2o c→din c+nh4 c, EC 3.5.4.4
   h c H+ + dad 2 c Deoxyadenosine + h2o c H2O H2O → din c Deoxyinosine + nh4 c Ammonium  (cytosol)
   Genes: WP_014608735 or WP_011225786

379. h c+hco3 c⇌h2co3 c
   h c H+ + hco3 c Bicarbonate ⇌ h2co3 c Carbonic acid  (cytosol)

380. co2 c+h2o c⇌h2co3 c
   co2 c CO2 CO2 + h2o c H2O H2O ⇌ h2co3 c Carbonic acid  (cytosol)

381. altrn c+nad c⇌h c+nadh c+tagur c, EC 1.1.1.58
   altrn c D-Altronate + nad c Nicotinamide adenine dinucleotide ⇌ h c H+ + nadh c Nicotinamide adenine dinucleotide - reduced + tagur c D-Tagaturonate  (cytosol)

382. h c+orot5p c→co2 c+ump c, EC 4.1.1.23
   h c H+ + orot5p c Orotidine 5'-phosphate → co2 c CO2 CO2 + ump c UMP C9H11N2O9P  (cytosol)
   Genes: WP_014621553

383. h c+nadph c+o3xopalmacp c→nadp c+p3almacp c
   h c H+ + nadph c Nicotinamide adenine dinucleotide phosphate - reduced + o3xopalmacp c 3-oxo-palmitoyl-[acp] → p3almacp c (3R)-3hydroxypalmitoyl-[acp] + nadp c Nicotinamide adenine dinucleotide phosphate  (cytosol)
   Genes: WP_014621399 or WP_002949780

384. p3almacp c⇌h2o c+thexdecenoylacp c
   p3almacp c (3R)-3hydroxypalmitoyl-[acp] ⇌ thexdecenoylacp_c_Trans hexadecenoyl-[acp] + h2o c H2O H2O  (cytosol)

385. 3.0h c+pep c⇌p3pyr c
   3 h c H+ + pep c Phosphoenolpyruvate ⇌ p3pyr c 3-Phosphonopyruvate  (cytosol)

386. 2.0h c+ptcys c⇌co2 c+ptth c
   2 h c H+ + ptcys c N-Pantothenoylcysteine ⇌ ptth c Pantetheine + co2 c CO2 CO2  (cytosol)

387. 23ddhb c+nad c⇌23dhb c+h c+nadh c, EC 1.3.1.28
   nad c Nicotinamide adenine dinucleotide + 23ddhb c 2,3-Dihydro-2,3-dihydroxybenzoate ⇌ h c H+ + nadh c Nicotinamide adenine dinucleotide - reduced + 23dhb c 2,3-Dihydroxybenzoate  (cytosol)
   Genes: WP_014621399 or WP_002949780

388. pi c+nicrns c⇌h c+ncam c+r1p c
   pi c Phosphate + nicrns c Nicotinate D-ribonucleoside ⇌ ncam c Nicotinamide + h c H+ + r1p c Alpha-D-Ribose 1-phosphate  (cytosol)
   Genes: WP_011681179

389. dadp c+h c+pep c→datp c+pyr c, EC 2.7.1.40
   h c H+ + dadp c DADP C10H12N5O9P2 + pep c Phosphoenolpyruvate → datp c DATP C10H12N5O12P3 + pyr c Pyruvate  (cytosol)
   Genes: WP_014621699

390. atp c+dadp c⇌adp c+datp c, EC 2.7.4.6
   dadp c DADP C10H12N5O9P2 + atp c ATP C10H12N5O13P3 ⇌ adp c ADP C10H12N5O10P2 + datp c DATP C10H12N5O12P3  (cytosol)
   Genes: WP_002947909

391. accoa c+h c+malACP c→actACP c+co2 c+coa c, EC 2.3.1.180
   accoa c Acetyl-CoA + h c H+ + malACP c Malonyl-[acyl-carrier protein] → actACP c Acetoacetyl-ACP + co2 c CO2 CO2 + coa c Coenzyme A  (cytosol)
   Genes: WP_002949773

392. coa c+nad c+mevR c→4.0h c+nadh c+hmgcoa c
   mevR c (R)-mevalonate + nad c Nicotinamide adenine dinucleotide + coa c Coenzyme A → 4 h c H+ + nadh c Nicotinamide adenine dinucleotide - reduced + hmgcoa c Hydroxymethylglutaryl CoA C27H39N7O20P3S  (cytosol)

393. nad c+sbt6p c⇌f6p c+h c+nadh c, EC 1.1.1.140
   nad c Nicotinamide adenine dinucleotide + sbt6p c D-Sorbitol 6-phosphate ⇌ h c H+ + nadh c Nicotinamide adenine dinucleotide - reduced + f6p c D-Fructose 6-phosphate  (cytosol)
   Genes: WP_002949780

394. f6p c+gln L c→gam6p c+glu L c, EC 2.6.1.16
   f6p c D-Fructose 6-phosphate + gln L c L-Glutamine → gam6p c D-Glucosamine 6-phosphate + glu L c L-Glutamate  (cytosol)
   Genes: WP_014621492

395. gam1p c⇌gam6p c, EC 5.4.2.10
   gam1p c D-Glucosamine 1-phosphate ⇌ gam6p c D-Glucosamine 6-phosphate  (cytosol)
   Genes: WP_011226155

396. gam6p c+h2o c→f6p c+nh4 c, EC 3.5.99.6
   gam6p c D-Glucosamine 6-phosphate + h2o c H2O H2O → f6p c D-Fructose 6-phosphate + nh4 c Ammonium  (cytosol)
   Genes: WP_041829023

397. atp c+f6p c→adp c+fdp c+h c, EC 2.7.1.11
   atp c ATP C10H12N5O13P3 + f6p c D-Fructose 6-phosphate → adp c ADP C10H12N5O10P2 + h c H+ + fdp c D-Fructose 1,6-bisphosphate  (cytosol)
   Genes: WP_011681243

398. fdp c⇌dhap c+g3p c, EC 4.1.2.13
   fdp c D-Fructose 1,6-bisphosphate ⇌ g3p c Glyceraldehyde 3-phosphate + dhap c Dihydroxyacetone phosphate  (cytosol)
   Genes: WP_014608782

399. dhap c⇌g3p c, EC 5.3.1.1
   dhap c Dihydroxyacetone phosphate ⇌ g3p c Glyceraldehyde 3-phosphate  (cytosol)
   Genes: WP_002946314

400. r5p c+xu5p D c⇌g3p c+s7p c, EC 2.2.1.1
   r5p c Alpha-D-Ribose 5-phosphate + xu5p D c D-Xylulose 5-phosphate ⇌ g3p c Glyceraldehyde 3-phosphate + s7p c Sedoheptulose 7-phosphate  (cytosol)
   Genes: WP_011680734

401. e4p c+xu5p D c⇌f6p c+g3p c, EC 2.2.1.1
   xu5p D c D-Xylulose 5-phosphate + e4p c D-Erythrose 4-phosphate ⇌ g3p c Glyceraldehyde 3-phosphate + f6p c D-Fructose 6-phosphate  (cytosol)
   Genes: WP_011680734

402. f6p c+utp c→fdp c+h c+udp c
   utp c UTP C9H11N2O15P3 + f6p c D-Fructose 6-phosphate → h c H+ + fdp c D-Fructose 1,6-bisphosphate + udp c UDP C9H11N2O12P2  (cytosol)
   Genes: WP_011681243

403. h c+mqn8 c+nadh c→mql8 c+nad c
   h c H+ + nadh c Nicotinamide adenine dinucleotide - reduced + mqn8 c Menaquinone 8 → mql8 c Menaquinol 8 + nad c Nicotinamide adenine dinucleotide  (cytosol)

404. fum c+mql8 c→mqn8 c+succ c
   mql8 c Menaquinol 8 + fum c Fumarate → mqn8 c Menaquinone 8 + succ c Succinate  (cytosol)

405. lac L c+mqn8 c→mql8 c+pyr c, EC 1.1.2.3
   mqn8 c Menaquinone 8 + lac L c L-Lactate → mql8 c Menaquinol 8 + pyr c Pyruvate  (cytosol)

406. gcald c+h2o c+nad c→glyclt c+2.0h c+nadh c, EC 1.2.1.21
   gcald c Glycolaldehyde + nad c Nicotinamide adenine dinucleotide + h2o c H2O H2O → 2 h c H+ + nadh c Nicotinamide adenine dinucleotide - reduced + glyclt c Glycolate C2H3O3  (cytosol)
   Genes: WP_002951091

407. adp c+h c+pep c→atp c+pyr c, EC 2.7.1.40
   adp c ADP C10H12N5O10P2 + h c H+ + pep c Phosphoenolpyruvate → pyr c Pyruvate + atp c ATP C10H12N5O13P3  (cytosol)
   Genes: WP_014621699

408. h c+nadph c+so3 c→h2o c+h2s c+nadp c
   h c H+ + nadph c Nicotinamide adenine dinucleotide phosphate - reduced + so3 c Sulfite → nadp c Nicotinamide adenine dinucleotide phosphate + h2s c Hydrogen sulfide + h2o c H2O H2O  (cytosol)

409. acser c+h2s c→ac c+cys L c+h c, EC 2.5.1.65, 2.5.1.47
   acser c O-Acetyl-L-serine + h2s c Hydrogen sulfide → ac c Acetate + h c H+ + cys L c L-Cysteine  (cytosol)
   Genes: WP_014621180 or WP_011225850

410. cys L c+suchms c→cyst L c+h c+succ c, EC 2.5.1.48
   suchms c O-Succinyl-L-homoserine + cys L c L-Cysteine → h c H+ + cyst L c L-Cystathionine + succ c Succinate  (cytosol)
   Genes: WP_011681066 or WP_002946733 or WP_014621566

411. cyst L c+h2o c→hcys L c+nh4 c+pyr c, EC 4.4.1.8
   cyst L c L-Cystathionine + h2o c H2O H2O → hcys L c L-Homocysteine + pyr c Pyruvate + nh4 c Ammonium  (cytosol)
   Genes: WP_011680586 or WP_014621227 or WP_014621460 or WP_011680761

412. h c+2h3k5m c→dxyl5p c+ch4s c
   h c H+ + 2h3k5m c 2 hydroxy 3 keto 5 methylthiopentenyl 1 phosphate C6H8O6PS → dxyl5p c 1-deoxy-D-xylulose 5-phosphate + ch4s c Methanethiol CH4S  (cytosol)

413. selencysthne c⇌h c+a2m2prpnte c+selenlhcys c
   selencysthne c L-selenocystathionine ⇌ h c H+ + a2m2prpnte c 2-aminoprop-2-enoate + selenlhcys c Seleno-L-homocysteine  (cytosol)
   Genes: WP_011680586 or WP_014621460 or WP_011680761

414. h c+nadph c+trdox c→nadp c+trdrd c, EC 1.6.4.5, 1.8.1.9
   h c H+ + nadph c Nicotinamide adenine dinucleotide phosphate - reduced + trdox c Oxidized thioredoxin → nadp c Nicotinamide adenine dinucleotide phosphate + trdrd c Reduced thioredoxin  (cytosol)
   Genes: WP_014621791 or WP_011226467

415. trdrd c+elecacceptoxi c→2.0h c+trdox c+elecacceptred c
   trdrd c Reduced thioredoxin + elecacceptoxi_c_Oxidized electron acceptor → 2 h c H+ + trdox c Oxidized thioredoxin + elecacceptred_c_Reduced electron acceptor  (cytosol)

416. cdp c+h c+pep c→ctp c+pyr c, EC 2.7.1.40
   h c H+ + cdp c CDP C9H12N3O11P2 + pep c Phosphoenolpyruvate → ctp c CTP C9H12N3O14P3 + pyr c Pyruvate  (cytosol)
   Genes: WP_014621699

417. ctp c+tag6p D c→cdp c+h c+tagdp D c
   ctp c CTP C9H12N3O14P3 + tag6p D c D-Tagatose 6-phosphate → h c H+ + cdp c CDP C9H12N3O11P2 + tagdp D c D-Tagatose 1,6-biphosphate  (cytosol)
   Genes: WP_011681243

418. atp c+cdp c⇌adp c+ctp c, EC 2.7.4.6
   cdp c CDP C9H12N3O11P2 + atp c ATP C10H12N5O13P3 ⇌ adp c ADP C10H12N5O10P2 + ctp c CTP C9H12N3O14P3  (cytosol)
   Genes: WP_002947909

419. ctp c+fmnh2 c→dctp c+fmn c+h2o c
   fmnh2 c Reduced FMN + ctp c CTP C9H12N3O14P3 → fmn c FMN C17H19N4O9P + dctp c DCTP C9H12N3O13P3 + h2o c H2O H2O  (cytosol)
   Genes: WP_014622053

420. 4ppan c+ctp c+cys L c→4ppcys c+cmp c+h c+ppi c, EC 6.3.2.5
   4ppan c D-4'-Phosphopantothenate + ctp c CTP C9H12N3O14P3 + cys L c L-Cysteine → h c H+ + cmp c CMP C9H12N3O8P + ppi c Diphosphate + 4ppcys c N-((R)-4-Phosphopantothenoyl)-L-cysteine  (cytosol)

421. h c+nadh c+o3hacp c→nad c+h3hacp c
   h c H+ + nadh c Nicotinamide adenine dinucleotide - reduced + o3hacp c 3-oxo-hexanoyl-[acp] → h3hacp c (3R)-3-hydroxyhexanoyl-[acp] + nad c Nicotinamide adenine dinucleotide  (cytosol)

422. h2o c+nad c+dah35 c→nadh c+nh4 c+a53oh c
   nad c Nicotinamide adenine dinucleotide + dah35 c (3S,5S)-3,5-diaminohexanoate + h2o c H2O H2O → nadh c Nicotinamide adenine dinucleotide - reduced + a53oh c (S)-5-amino-3-oxohexanoate + nh4 c Ammonium  (cytosol)

423. nadh c+diact c→nad c+actn R c
   diact_c_Diacetyl C4H6O2 + nadh c Nicotinamide adenine dinucleotide - reduced → actn R c R Acetoin C4H8O2 + nad c Nicotinamide adenine dinucleotide  (cytosol)
   Genes: WP_014621399 or WP_002949780

424. h2o c+nad c→adprib c+h c+ncam c, EC 3.2.2.6, 3.2.2.5
   nad c Nicotinamide adenine dinucleotide + h2o c H2O H2O → ncam c Nicotinamide + h c H+ + adprib c ADPribose C15H21N5O14P2  (cytosol)

425. adprib c+h2o c→amp c+2.0h c+r5p c, EC 3.6.1.13
   adprib c ADPribose C15H21N5O14P2 + h2o c H2O H2O → amp c AMP C10H12N5O7P + r5p c Alpha-D-Ribose 5-phosphate + 2 h c H+  (cytosol)
   Genes: WP_002947978

426. adp c+h c+isobutp c→atp c+isobuta c
   isobutp c Isobutanoylphosphate + adp c ADP C10H12N5O10P2 + h c H+ → isobuta c Isobutyric acid + atp c ATP C10H12N5O13P3  (cytosol)